Demand in an organism or community that the file does not name
Subsystem of pviv (Chenmengpin/computational-biology), a genome-scale metabolic model of an organism or community that the file does not name. It holds 16 reactions.

Boundary reactions, lysosome, leaves the system: Hemozoin.

Boundary reactions, cytosol, leaves the system: Glycolaldehyde; 5-Methylthio-5-deoxy-D-ribose1-phosphate; L-Homocysteine; L-Saccharopine; phosphatidylinositol3,4,5-trisphosphate(plasmodium,C16:0,C18:1); 1D-myo-Inositol1,3,4,5,6-pentakisphosphate; phosphatidylinositol3,4,5-trisphosphate(plasmodium,C18:0,C18:1); 5-Oxopentanoate.

Boundary reactions, cytosol, both ways: Tetrahydrobiopterin-4a-carbinolamine; 6,7-dihydrobiopterin; Tetrahydrobiopterin; Nitricoxide; L-Citrulline; 1-deoxy-D-xylulose5-phosphate.

Boundary reactions, chloroplast, both ways: Acetyl-CoA.